Pathway: Metabolic pathways - Variovorax paradoxus EPS (part 2 of 9)
KEGG pathway vpe01100
Organism: Variovorax paradoxus EPS (Prokaryotes > Bacteria > Betaproteobacteria > Variovorax)
Genes are placed on KEGG's reference pathway by orthology. The organism may not use every step.

[De novo purine biosynthesis, PRPP + glutamine => IMP (module M00048, complete in this genome)]
5. 2-(Formamido)-N1-(5'-phosphoribosyl)acetamidine <=> Aminoimidazole ribotide. ATP + 2-(Formamido)-N1-(5'-phosphoribosyl)acetamidine <=> ADP + Orthophosphate + Aminoimidazole ribotide (R04208, EC 6.3.3.1). Catalysed by phosphoribosylformylglycinamidine cyclo-ligase: Varpa_1621.
6. Aminoimidazole ribotide <=> 5-Carboxyamino-1-(5-phospho-D-ribosyl)imidazole. ATP + Aminoimidazole ribotide + HCO3- <=> ADP + Orthophosphate + 5-Carboxyamino-1-(5-phospho-D-ribosyl)imidazole (R07404, EC 6.3.4.18). Catalysed by 5-(carboxyamino)imidazole ribonucleotide synthase: Varpa_5810.
7. 5-Carboxyamino-1-(5-phospho-D-ribosyl)imidazole <=> 1-(5-Phospho-D-ribosyl)-5-amino-4-imidazolecarboxylate (R07405, EC 5.4.99.18). Catalysed by 5-(carboxyamino)imidazole ribonucleotide mutase: Varpa_5811.
8. 1-(5-Phospho-D-ribosyl)-5-amino-4-imidazolecarboxylate <=> 1-(5'-Phosphoribosyl)-5-amino-4-(N-succinocarboxamide)-imidazole. ATP + 1-(5-Phospho-D-ribosyl)-5-amino-4-imidazolecarboxylate + L-Aspartate <=> ADP + Orthophosphate + 1-(5'-Phosphoribosyl)-5-amino-4-(N-succinocarboxamide)-imidazole (R04591, EC 6.3.2.6). Catalysed by phosphoribosylaminoimidazole-succinocarboxamide synthase: Varpa_5816.
9. 1-(5'-Phosphoribosyl)-5-amino-4-(N-succinocarboxamide)-imidazole <=> 1-(5'-Phosphoribosyl)-5-amino-4-imidazolecarboxamide. 1-(5'-Phosphoribosyl)-5-amino-4-(N-succinocarboxamide)-imidazole <=> Fumarate + 1-(5'-Phosphoribosyl)-5-amino-4-imidazolecarboxamide (R04559, EC 4.3.2.2). Catalysed by adenylosuccinate lyase: Varpa_5888.
10. 1-(5'-Phosphoribosyl)-5-amino-4-imidazolecarboxamide <=> 1-(5'-Phosphoribosyl)-5-formamido-4-imidazolecarboxamide. 10-Formyltetrahydrofolate + 1-(5'-Phosphoribosyl)-5-amino-4-imidazolecarboxamide <=> Tetrahydrofolate + 1-(5'-Phosphoribosyl)-5-formamido-4-imidazolecarboxamide (R04560, EC 2.1.2.3). Catalysed by phosphoribosylaminoimidazolecarboxamide formyltransferase / IMP cyclohydrolase: Varpa_5232.
11. 1-(5'-Phosphoribosyl)-5-formamido-4-imidazolecarboxamide <=> IMP. IMP + H2O <=> 1-(5'-Phosphoribosyl)-5-formamido-4-imidazolecarboxamide (R01127, EC 3.5.4.10). Catalysed by phosphoribosylaminoimidazolecarboxamide formyltransferase / IMP cyclohydrolase: Varpa_5232.

[Pentose phosphate pathway (Pentose phosphate cycle) (module M00004, complete in this genome)]
1. beta-D-Glucose 6-phosphate <=> D-Glucono-1,5-lactone 6-phosphate. beta-D-Glucose 6-phosphate + NADP+ <=> D-Glucono-1,5-lactone 6-phosphate + NADPH + H+ (R02736, EC 1.1.1.363, 1.1.1.49). Catalysed by glucose-6-phosphate 1-dehydrogenase: Varpa_1180. Alternatively: beta-D-Glucose 6-phosphate + NAD+ <=> D-Glucono-1,5-lactone 6-phosphate + NADH + H+ (R10907, EC 1.1.1.363). Catalysed by glucose-6-phosphate 1-dehydrogenase: Varpa_1180.
2. D-Glucono-1,5-lactone 6-phosphate <=> 6-Phospho-D-gluconate. D-Glucono-1,5-lactone 6-phosphate + H2O <=> 6-Phospho-D-gluconate (R02035, EC 3.1.1.31). Catalysed by 6-phosphogluconolactonase: Varpa_1296, Varpa_1306, Varpa_1889.
3. 6-Phospho-D-gluconate <=> D-Ribulose 5-phosphate. 6-Phospho-D-gluconate + NADP+ <=> D-Ribulose 5-phosphate + CO2 + NADPH + H+ (R01528, EC 1.1.1.44). Catalysed by 6-phosphogluconate dehydrogenase: Varpa_1860. Alternatively: 6-Phospho-D-gluconate + NAD+ <=> D-Ribulose 5-phosphate + CO2 + NADH + H+ (R10221, EC 1.1.1.343). Catalysed by 6-phosphogluconate dehydrogenase: Varpa_1860.
4. D-Ribulose 5-phosphate <=> D-Xylulose 5-phosphate. Reaction R01529 (Varpa_0528), as in step 13 of module M00165.
5. From the product of step 3: D-Ribulose 5-phosphate <=> D-Ribose 5-phosphate. Reaction R01056 (Varpa_3736), as in step 12 of module M00165.
6. D-Ribose 5-phosphate + D-Xylulose 5-phosphate <=> Sedoheptulose 7-phosphate + D-Glyceraldehyde 3-phosphate. Reaction R01641 (Varpa_5974), as in step 11 of module M00165.
7. Sedoheptulose 7-phosphate + D-Glyceraldehyde 3-phosphate <=> D-Erythrose 4-phosphate + D-Fructose 6-phosphate. Reaction R08575 (Varpa_1186), as in step 9 of module M00165.
8. D-Erythrose 4-phosphate + D-Xylulose 5-phosphate <=> D-Fructose 6-phosphate + D-Glyceraldehyde 3-phosphate. Reaction R01067 (Varpa_5974), as in step 7 of module M00165.
9. D-Fructose 6-phosphate <=> alpha-D-Glucose 6-phosphate. alpha-D-Glucose 6-phosphate <=> D-Fructose 6-phosphate (R13199, EC 5.3.1.9). Catalysed by glucose-6-phosphate isomerase: Varpa_1187.
10. alpha-D-Glucose 6-phosphate <=> beta-D-Glucose 6-phosphate (R02739, EC 5.1.3.15, 5.3.1.9). Catalysed by glucose-6-phosphate 1-epimerase: Varpa_1262; glucose-6-phosphate isomerase: Varpa_1187.

[Valine/isoleucine biosynthesis, pyruvate => valine / 2-oxobutanoate => isoleucine (module M00019, complete in this genome)]
1. Pyruvate <=> (S)-2-Acetolactate. (S)-2-Acetolactate + CO2 <=> 2 Pyruvate (R00226, EC 2.2.1.6). Catalysed by acetolactate synthase I/II/III large subunit: Varpa_0327, Varpa_2551, Varpa_3590, Varpa_3779, Varpa_3955; acetolactate synthase I/III small subunit: Varpa_2552.
2. (S)-2-Acetolactate <=> 3-Hydroxy-3-methyl-2-oxobutanoic acid (R05071, EC 1.1.1.86). Catalysed by ketol-acid reductoisomerase: Varpa_2554.
3. 3-Hydroxy-3-methyl-2-oxobutanoic acid => (R)-2,3-Dihydroxy-3-methylbutanoate. (R)-2,3-Dihydroxy-3-methylbutanoate + NADP+ <=> 3-Hydroxy-3-methyl-2-oxobutanoic acid + NADPH + H+ (R04440, EC 1.1.1.86). Catalysed by ketol-acid reductoisomerase: Varpa_2554.
Alternative to steps 2-3: (S)-2-Acetolactate => (R)-2,3-Dihydroxy-3-methylbutanoate. (R)-2,3-Dihydroxy-3-methylbutanoate + NADP+ <=> (S)-2-Acetolactate + NADPH + H+ (R04439, EC 1.1.1.86). Catalysed by ketol-acid reductoisomerase: Varpa_2554.
4. (R)-2,3-Dihydroxy-3-methylbutanoate <=> 3-Methyl-2-oxobutanoic acid. (R)-2,3-Dihydroxy-3-methylbutanoate <=> 3-Methyl-2-oxobutanoic acid + H2O (R04441, EC 4.2.1.9). Catalysed by dihydroxy-acid dehydratase: Varpa_3401.
5. 3-Methyl-2-oxobutanoic acid <=> L-Valine. L-Valine + 2-Oxoglutarate <=> 3-Methyl-2-oxobutanoic acid + L-Glutamate (R01214, EC 2.6.1.42). Catalysed by branched-chain amino acid aminotransferase: Varpa_0259.
6. New starting compound: 2-Oxobutanoate <=> (S)-2-Aceto-2-hydroxybutanoate. Pyruvate + 2-Oxobutanoate <=> (S)-2-Aceto-2-hydroxybutanoate + CO2 (R08648, EC 2.2.1.6). Catalysed by acetolactate synthase I/II/III large subunit: Varpa_0327, Varpa_2551, Varpa_3590, Varpa_3779, Varpa_3955; acetolactate synthase I/III small subunit: Varpa_2552.
7. (S)-2-Aceto-2-hydroxybutanoate <=> (R)-3-Hydroxy-3-methyl-2-oxopentanoate (R05069, EC 1.1.1.86). Catalysed by ketol-acid reductoisomerase: Varpa_2554.
8. (R)-3-Hydroxy-3-methyl-2-oxopentanoate => (R)-2,3-Dihydroxy-3-methylpentanoate. (R)-2,3-Dihydroxy-3-methylpentanoate + NADP+ <=> (R)-3-Hydroxy-3-methyl-2-oxopentanoate + NADPH + H+ (R05068, EC 1.1.1.86). Catalysed by ketol-acid reductoisomerase: Varpa_2554.
9. (R)-2,3-Dihydroxy-3-methylpentanoate <=> (S)-3-Methyl-2-oxopentanoic acid. (R)-2,3-Dihydroxy-3-methylpentanoate <=> (S)-3-Methyl-2-oxopentanoic acid + H2O (R05070, EC 4.2.1.9). Catalysed by dihydroxy-acid dehydratase: Varpa_3401.
10. (S)-3-Methyl-2-oxopentanoic acid <=> L-Isoleucine. L-Isoleucine + 2-Oxoglutarate <=> (S)-3-Methyl-2-oxopentanoic acid + L-Glutamate (R02199, EC 2.6.1.42). Catalysed by branched-chain amino acid aminotransferase: Varpa_0259.

[Histidine biosynthesis, PRPP => histidine (module M00026, complete in this genome)]
1. 5-Phospho-alpha-D-ribose 1-diphosphate <=> 1-(5-Phospho-D-ribosyl)-ATP. 1-(5-Phospho-D-ribosyl)-ATP + Diphosphate <=> ATP + 5-Phospho-alpha-D-ribose 1-diphosphate (R01071, EC 2.4.2.17). Catalysed by ATP phosphoribosyltransferase: Varpa_1250; ATP phosphoribosyltransferase regulatory subunit: Varpa_3693.
2. 1-(5-Phospho-D-ribosyl)-ATP <=> Phosphoribosyl-AMP. 1-(5-Phospho-D-ribosyl)-ATP + H2O <=> Phosphoribosyl-AMP + Diphosphate (R04035, EC 3.6.1.31). Catalysed by phosphoribosyl-ATP pyrophosphohydrolase: Varpa_1265.
3. Phosphoribosyl-AMP <=> 5-(5-Phospho-D-ribosylaminoformimino)-1-(5-phosphoribosyl)-imidazole-4-carboxamide. Phosphoribosyl-AMP + H2O <=> 5-(5-Phospho-D-ribosylaminoformimino)-1-(5-phosphoribosyl)-imidazole-4-carboxamide (R04037, EC 3.5.4.19). Catalysed by phosphoribosyl-AMP cyclohydrolase: Varpa_1264.
4. 5-(5-Phospho-D-ribosylaminoformimino)-1-(5-phosphoribosyl)-imidazole-4-carboxamide <=> N-(5'-Phospho-D-1'-ribulosylformimino)-5-amino-1-(5''-phospho-D-ribosyl)-4-imidazolecarboxamide (R04640, EC 5.3.1.16). Catalysed by phosphoribosylformimino-5-aminoimidazole carboxamide ribotide isomerase: Varpa_1258.
5. N-(5'-Phospho-D-1'-ribulosylformimino)-5-amino-1-(5''-phospho-D-ribosyl)-4-imidazolecarboxamide <=> D-erythro-1-(Imidazol-4-yl)glycerol 3-phosphate. N-(5'-Phospho-D-1'-ribulosylformimino)-5-amino-1-(5''-phospho-D-ribosyl)-4-imidazolecarboxamide + L-Glutamine <=> D-erythro-1-(Imidazol-4-yl)glycerol 3-phosphate + 1-(5'-Phosphoribosyl)-5-amino-4-imidazolecarboxamide + L-Glutamate (R04558, EC 4.3.2.10). Catalysed by imidazole glycerol-phosphate synthase subunit HisF: Varpa_1263; imidazole glycerol-phosphate synthase subunit HisH: Varpa_1257.
6. D-erythro-1-(Imidazol-4-yl)glycerol 3-phosphate <=> 3-(Imidazol-4-yl)-2-oxopropyl phosphate. D-erythro-1-(Imidazol-4-yl)glycerol 3-phosphate <=> 3-(Imidazol-4-yl)-2-oxopropyl phosphate + H2O (R03457, EC 4.2.1.19). Catalysed by imidazoleglycerol-phosphate dehydratase: Varpa_1256.
7. 3-(Imidazol-4-yl)-2-oxopropyl phosphate <=> L-Histidinol phosphate. L-Histidinol phosphate + 2-Oxoglutarate <=> 3-(Imidazol-4-yl)-2-oxopropyl phosphate + L-Glutamate (R03243, EC 2.6.1.9). Catalysed by histidinol-phosphate aminotransferase: Varpa_0472, Varpa_1255, Varpa_1635, Varpa_3367.
8. L-Histidinol phosphate <=> L-Histidinol. L-Histidinol phosphate + H2O <=> L-Histidinol + Orthophosphate (R03013, EC 3.1.3.15). Catalysed by histidinol-phosphatase: Varpa_1044.
9. L-Histidinol <=> L-Histidinal. L-Histidinol + NAD+ <=> L-Histidinal + NADH + H+ (R03012, EC 1.1.1.23). Catalysed by histidinol dehydrogenase: Varpa_1251.
10. L-Histidinal <=> L-Histidine. L-Histidinal + H2O + NAD+ <=> L-Histidine + NADH + H+ (R01163, EC 1.1.1.23). Catalysed by histidinol dehydrogenase: Varpa_1251.

[Glycolysis (Embden-Meyerhof pathway), glucose => pyruvate (module M00001, complete in this genome)]
1. alpha-D-Glucose <=> alpha-D-Glucose 6-phosphate. ATP + alpha-D-Glucose <=> ADP + alpha-D-Glucose 6-phosphate (R01786, EC 2.7.1.2). Catalysed by glucokinase: Varpa_1046.
2. alpha-D-Glucose 6-phosphate <=> D-Fructose 6-phosphate. Reaction R13199 (Varpa_1187), as in step 9 of module M00004.
3. D-Fructose 6-phosphate <=> D-Fructose 1,6-bisphosphate. ATP + D-Fructose 6-phosphate <=> ADP + D-Fructose 1,6-bisphosphate (R00756, EC 2.7.1.11). Catalysed by ATP-dependent phosphofructokinase / diphosphate-dependent phosphofructokinase: Varpa_0462.
4. D-Fructose 1,6-bisphosphate <=> Glycerone phosphate + D-Glyceraldehyde 3-phosphate. Reaction R01068 (Varpa_2645, Varpa_5817), as in step 5 of module M00165.
5. Glycerone phosphate <=> D-Glyceraldehyde 3-phosphate. Reaction R01015 (Varpa_4027), as in step 4 of module M00165.
6. D-Glyceraldehyde 3-phosphate <=> 3-Phospho-D-glyceroyl phosphate. Reaction R01061 (Varpa_5973), as in step 3 of module M00165.
7. 3-Phospho-D-glyceroyl phosphate <=> 3-Phospho-D-glycerate. Reaction R01512 (Varpa_5822), as in step 2 of module M00165.
8. 3-Phospho-D-glycerate <=> 2-Phospho-D-glycerate. 2-Phospho-D-glycerate <=> 3-Phospho-D-glycerate (R01518, EC 5.4.2.11). Catalysed by 2,3-bisphosphoglycerate-dependent phosphoglycerate mutase: Varpa_4770; 2,3-bisphosphoglycerate-dependent phosphoglycerate mutase: Varpa_1032, Varpa_5014.
9. 2-Phospho-D-glycerate <=> Phosphoenolpyruvate. 2-Phospho-D-glycerate <=> Phosphoenolpyruvate + H2O (R00658, EC 4.2.1.11). Catalysed by enolase 1/2/3: Varpa_2167.
10. Phosphoenolpyruvate <=> Pyruvate. ATP + Pyruvate <=> ADP + Phosphoenolpyruvate (R00200, EC 2.7.1.40). Catalysed by pyruvate kinase: Varpa_5191, Varpa_5821.

[Lysine biosynthesis, succinyl-DAP pathway, aspartate => lysine (module M00016, complete in this genome)]
1. L-Aspartate <=> 4-Phospho-L-aspartate. ATP + L-Aspartate <=> ADP + 4-Phospho-L-aspartate (R00480, EC 2.7.2.4). Catalysed by aspartate kinase: Varpa_3501.
2. 4-Phospho-L-aspartate <=> L-Aspartate 4-semialdehyde. L-Aspartate 4-semialdehyde + Orthophosphate + NADP+ <=> 4-Phospho-L-aspartate + NADPH + H+ (R02291, EC 1.2.1.11). Catalysed by aspartate-semialdehyde dehydrogenase: Varpa_1564.
3. L-Aspartate 4-semialdehyde <=> (2S,4S)-4-Hydroxy-2,3,4,5-tetrahydrodipicolinate. L-Aspartate 4-semialdehyde + Pyruvate <=> (2S,4S)-4-Hydroxy-2,3,4,5-tetrahydrodipicolinate + H2O (R10147, EC 4.3.3.7). Catalysed by 4-hydroxy-tetrahydrodipicolinate synthase: Varpa_1807, Varpa_2098, Varpa_2181.
4. (2S,4S)-4-Hydroxy-2,3,4,5-tetrahydrodipicolinate <=> 2,3,4,5-Tetrahydrodipicolinate. 2,3,4,5-Tetrahydrodipicolinate + NAD+ + H2O <=> (2S,4S)-4-Hydroxy-2,3,4,5-tetrahydrodipicolinate + NADH + H+ (R04198, EC 1.17.1.8). Catalysed by 4-hydroxy-tetrahydrodipicolinate reductase: Varpa_0435. Alternatively: 2,3,4,5-Tetrahydrodipicolinate + NADP+ + H2O <=> (2S,4S)-4-Hydroxy-2,3,4,5-tetrahydrodipicolinate + NADPH + H+ (R04199, EC 1.17.1.8). Catalysed by 4-hydroxy-tetrahydrodipicolinate reductase: Varpa_0435.
5. 2,3,4,5-Tetrahydrodipicolinate <=> N-Succinyl-2-L-amino-6-oxoheptanedioate. Succinyl-CoA + 2,3,4,5-Tetrahydrodipicolinate + H2O <=> CoA + N-Succinyl-2-L-amino-6-oxoheptanedioate (R04365, EC 2.3.1.117). Catalysed by 2,3,4,5-tetrahydropyridine-2,6-dicarboxylate N-succinyltransferase: Varpa_2814.
6. N-Succinyl-2-L-amino-6-oxoheptanedioate <=> N-Succinyl-LL-2,6-diaminoheptanedioate. N-Succinyl-LL-2,6-diaminoheptanedioate + 2-Oxoglutarate <=> N-Succinyl-2-L-amino-6-oxoheptanedioate + L-Glutamate (R04475, EC 2.6.1.17). Catalysed by acetylornithine/N-succinyldiaminopimelate aminotransferase: Varpa_1607; N-succinyldiaminopimelate aminotransferase: Varpa_2815.
7. N-Succinyl-LL-2,6-diaminoheptanedioate <=> LL-2,6-Diaminoheptanedioate. N-Succinyl-LL-2,6-diaminoheptanedioate + H2O <=> Succinate + LL-2,6-Diaminoheptanedioate (R02734, EC 3.5.1.18). Catalysed by succinyl-diaminopimelate desuccinylase: Varpa_2812, Varpa_4542.
8. LL-2,6-Diaminoheptanedioate <=> meso-2,6-Diaminoheptanedioate (R02735, EC 5.1.1.7). Catalysed by diaminopimelate epimerase: Varpa_0959.
9. meso-2,6-Diaminoheptanedioate <=> L-Lysine. meso-2,6-Diaminoheptanedioate <=> L-Lysine + CO2 (R00451, EC 4.1.1.20). Catalysed by diaminopimelate decarboxylase: Varpa_1222.

[Heme biosynthesis, plants and bacteria, glutamate => heme (module M00121, complete in this genome)]
1. L-Glutamate <=> L-Glutamyl-tRNA(Glu). tRNA(Glu) + L-Glutamate + ATP <=> L-Glutamyl-tRNA(Glu) + Diphosphate + AMP (R05578, EC 6.1.1.17). Catalysed by glutamyl-tRNA synthetase: Varpa_4351.
2. L-Glutamyl-tRNA(Glu) <=> (S)-4-Amino-5-oxopentanoate. L-Glutamyl-tRNA(Glu) + NADPH + H+ <=> (S)-4-Amino-5-oxopentanoate + tRNA(Glu) + NADP+ (R04109, EC 1.2.1.70). Catalysed by glutamyl-tRNA reductase: Varpa_4817.
3. (S)-4-Amino-5-oxopentanoate <=> 5-Aminolevulinate. 5-Aminolevulinate <=> (S)-4-Amino-5-oxopentanoate (R02272, EC 5.4.3.8). Catalysed by glutamate-1-semialdehyde 2,1-aminomutase: Varpa_2610, Varpa_5230.
4. 5-Aminolevulinate <=> Porphobilinogen. 2 5-Aminolevulinate <=> Porphobilinogen + 2 H2O (R00036, EC 4.2.1.24). Catalysed by porphobilinogen synthase: Varpa_5605.
5. Porphobilinogen <=> Hydroxymethylbilane. 4 Porphobilinogen + H2O <=> Hydroxymethylbilane + 4 Ammonia (R00084, EC 2.5.1.61). Catalysed by hydroxymethylbilane synthase: Varpa_1513.
6. Hydroxymethylbilane <=> Uroporphyrinogen III. Hydroxymethylbilane <=> Uroporphyrinogen III + H2O (R03165, EC 4.2.1.75). Catalysed by uroporphyrinogen-III synthase: Varpa_1514.
7. Uroporphyrinogen III <=> Coproporphyrinogen III. Uroporphyrinogen III <=> Coproporphyrinogen III + 4 CO2 (R03197, EC 4.1.1.37). Catalysed by uroporphyrinogen decarboxylase: Varpa_0746.
8. Coproporphyrinogen III <=> Protoporphyrinogen IX. Coproporphyrinogen III + Oxygen <=> Protoporphyrinogen IX + 2 CO2 + 2 H2O (R03220, EC 1.3.3.3). Catalysed by coproporphyrinogen III oxidase: Varpa_2709.
9. Protoporphyrinogen IX <=> Protoporphyrin. Protoporphyrinogen IX + 3 Acceptor <=> Protoporphyrin + 3 Reduced acceptor (R12605, EC 1.3.99.-). Catalysed by protoporphyrinogen IX oxidase: Varpa_5604.
10. Protoporphyrin <=> Heme. Protoporphyrin + Fe2+ <=> Heme + 2 H+ (R00310, EC 4.98.1.1). Catalysed by protoporphyrin/coproporphyrin ferrochelatase: Varpa_3435.

[Cobalamin biosynthesis, cobyrinate a,c-diamide => cobalamin (module M00122, complete in this genome)]
1. Cob(II)yrinate a,c diamide <=> Adenosyl cobyrinate a,c diamide. 2 ATP + 2 Cob(II)yrinate a,c diamide + [Reduced NADPH---hemoprotein reductase] <=> 2 Triphosphate + 2 Adenosyl cobyrinate a,c diamide + [Oxidized NADPH---hemoprotein reductase] (R12184, EC 2.5.1.17). Catalysed by cob(I)alamin adenosyltransferase: Varpa_0059; cob(I)alamin adenosyltransferase: Varpa_3373.
2. Adenosyl cobyrinate a,c diamide <=> Adenosyl cobyrinate hexaamide. Adenosyl cobyrinate a,c diamide + 4 L-Glutamine + 4 ATP + 4 H2O <=> Adenosyl cobyrinate hexaamide + 4 L-Glutamate + 4 Orthophosphate + 4 ADP (R05225, EC 6.3.5.10). Catalysed by adenosylcobyric acid synthase: Varpa_3357.
3. Adenosyl cobyrinate hexaamide <=> Adenosyl cobinamide. ATP + Adenosyl cobyrinate hexaamide + (R)-1-Aminopropan-2-ol <=> ADP + Orthophosphate + Adenosyl cobinamide (R07302, EC 6.3.1.10). Catalysed by adenosylcobinamide-phosphate synthase: Varpa_1634, Varpa_3368.
4. Adenosyl cobinamide <=> Adenosyl cobinamide phosphate. Adenosyl cobinamide + ATP <=> Adenosyl cobinamide phosphate + ADP (R05221, EC 2.7.1.156). Catalysed by adenosylcobinamide kinase / adenosylcobinamide-phosphate guanylyltransferase: Varpa_3377. Alternatively: Adenosyl cobinamide + GTP <=> Adenosyl cobinamide phosphate + GDP (R06558, EC 2.7.1.156). Catalysed by adenosylcobinamide kinase / adenosylcobinamide-phosphate guanylyltransferase: Varpa_3377.
Alternative to steps 3-4: Adenosyl cobyrinate hexaamide <=> Adenosyl cobinamide phosphate. Adenosyl cobyrinate hexaamide + D-1-Aminopropan-2-ol O-phosphate + ATP <=> Adenosyl cobinamide phosphate + ADP + Orthophosphate (R06529, EC 6.3.1.10). Catalysed by adenosylcobinamide-phosphate synthase: Varpa_1634, Varpa_3368.
5. Adenosyl cobinamide phosphate <=> Adenosine-GDP-cobinamide. Adenosyl cobinamide phosphate + GTP <=> Adenosine-GDP-cobinamide + Diphosphate (R05222, EC 2.7.7.62). Catalysed by adenosylcobinamide kinase / adenosylcobinamide-phosphate guanylyltransferase: Varpa_3377.
6. New starting compound: Dimethylbenzimidazole <=> N1-(5-Phospho-alpha-D-ribosyl)-5,6-dimethylbenzimidazole. Nicotinate D-ribonucleotide + Dimethylbenzimidazole <=> Nicotinate + N1-(5-Phospho-alpha-D-ribosyl)-5,6-dimethylbenzimidazole + H+ (R04148, EC 2.4.2.21). Catalysed by nicotinate-nucleotide--dimethylbenzimidazole phosphoribosyltransferase: Varpa_3356.
7. N1-(5-Phospho-alpha-D-ribosyl)-5,6-dimethylbenzimidazole <=> alpha-Ribazole. N1-(5-Phospho-alpha-D-ribosyl)-5,6-dimethylbenzimidazole + H2O <=> alpha-Ribazole + Orthophosphate (R04594, EC 3.1.3.73). Catalysed by alpha-ribazole phosphatase: Varpa_3354.
8. Adenosine-GDP-cobinamide + alpha-Ribazole <=> Cobamide coenzyme. Cobamide coenzyme + GMP <=> Adenosine-GDP-cobinamide + alpha-Ribazole (R05223, EC 2.7.8.26). Catalysed by adenosylcobinamide-GDP ribazoletransferase: Varpa_3355.

[Pimeloyl-ACP biosynthesis, BioC-BioH pathway, malonyl-ACP => pimeloyl-ACP (module M00572, complete in this genome)]
1. Malonyl-[acyl-carrier protein] <=> Malonyl-[acp] methyl ester. S-Adenosyl-L-methionine + Malonyl-[acyl-carrier protein] <=> S-Adenosyl-L-homocysteine + Malonyl-[acp] methyl ester (R09543, EC 2.1.1.197). Catalysed by malonyl-CoA O-methyltransferase: Varpa_5056.
2. Malonyl-[acp] methyl ester <=> 3-Ketoglutaryl-[acp] methyl ester. Malonyl-[acp] methyl ester + Malonyl-[acyl-carrier protein] <=> 3-Ketoglutaryl-[acp] methyl ester + CO2 + Acyl-carrier protein (R10115, EC 2.3.1.179, 2.3.1.41). Catalysed by 3-oxoacyl-[acyl-carrier-protein] synthase I: Varpa_0268, Varpa_0576, Varpa_2237; 3-oxoacyl-[acyl-carrier-protein] synthase II: Varpa_0036, Varpa_1534, Varpa_2129.
3. 3-Ketoglutaryl-[acp] methyl ester <=> 3-Hydroxyglutaryl-[acp] methyl ester. 3-Ketoglutaryl-[acp] methyl ester + NADPH + H+ <=> 3-Hydroxyglutaryl-[acp] methyl ester + NADP+ (R10116, EC 1.1.1.100). Catalysed by 3-oxoacyl-[acyl-carrier protein] reductase: Varpa_1351, Varpa_1532, Varpa_1655, Varpa_1805, Varpa_1891, Varpa_2256, Varpa_2639, Varpa_2640, Varpa_3230, Varpa_3776, Varpa_5743.
4. 3-Hydroxyglutaryl-[acp] methyl ester <=> Enoylglutaryl-[acp] methyl ester. 3-Hydroxyglutaryl-[acp] methyl ester <=> Enoylglutaryl-[acp] methyl ester + H2O (R10117, EC 4.2.1.59). Catalysed by 3-hydroxyacyl-[acyl-carrier-protein] dehydratase: Varpa_3316.
5. Enoylglutaryl-[acp] methyl ester <=> Glutaryl-[acp] methyl ester. Enoylglutaryl-[acp] methyl ester + NADPH + H+ <=> Glutaryl-[acp] methyl ester + NADP+ (R10118, EC 1.3.1.10). Catalysed by enoyl-[acyl-carrier protein] reductase I: Varpa_2841.
6. Glutaryl-[acp] methyl ester <=> 3-Ketopimeloyl-[acp] methyl ester. Glutaryl-[acp] methyl ester + Malonyl-[acyl-carrier protein] <=> 3-Ketopimeloyl-[acp] methyl ester + CO2 + Acyl-carrier protein (R10119, EC 2.3.1.179, 2.3.1.41). Catalysed by 3-oxoacyl-[acyl-carrier-protein] synthase I: Varpa_0268, Varpa_0576, Varpa_2237; 3-oxoacyl-[acyl-carrier-protein] synthase II: Varpa_0036, Varpa_1534, Varpa_2129.
7. 3-Ketopimeloyl-[acp] methyl ester <=> 3-Hydroxypimeloyl-[acp] methyl ester. 3-Ketopimeloyl-[acp] methyl ester + NADPH + H+ <=> 3-Hydroxypimeloyl-[acp] methyl ester + NADP+ (R10120, EC 1.1.1.100). Catalysed by 3-oxoacyl-[acyl-carrier protein] reductase: Varpa_1351, Varpa_1532, Varpa_1655, Varpa_1805, Varpa_1891, Varpa_2256, Varpa_2639, Varpa_2640, Varpa_3230, Varpa_3776, Varpa_5743.
8. 3-Hydroxypimeloyl-[acp] methyl ester <=> Enoylpimeloyl-[acp] methyl ester. 3-Hydroxypimeloyl-[acp] methyl ester <=> Enoylpimeloyl-[acp] methyl ester + H2O (R10121, EC 4.2.1.59). Catalysed by 3-hydroxyacyl-[acyl-carrier-protein] dehydratase: Varpa_3316.
9. Enoylpimeloyl-[acp] methyl ester <=> Pimeloyl-[acyl-carrier protein] methyl ester. Enoylpimeloyl-[acp] methyl ester + NADPH + H+ <=> Pimeloyl-[acyl-carrier protein] methyl ester + NADP+ (R10122, EC 1.3.1.10). Catalysed by enoyl-[acyl-carrier protein] reductase I: Varpa_2841.
10. Pimeloyl-[acyl-carrier protein] methyl ester <=> Pimeloyl-[acyl-carrier protein]. Pimeloyl-[acyl-carrier protein] methyl ester + H2O <=> Pimeloyl-[acyl-carrier protein] + Methanol (R09725, EC 3.1.1.85). Catalysed by pimeloyl-[acyl-carrier protein] methyl ester esterase: Varpa_3250.

[Riboflavin biosynthesis, plants and bacteria, GTP => riboflavin/FMN/FAD (module M00125, complete in this genome)]
1. GTP <=> 2,5-Diamino-6-(5-phospho-D-ribosylamino)pyrimidin-4(3H)-one. GTP + 4 H2O <=> Formate + 2,5-Diamino-6-(5-phospho-D-ribosylamino)pyrimidin-4(3H)-one + 2 Orthophosphate (R00425, EC 3.5.4.25). Catalysed by 3,4-dihydroxy 2-butanone 4-phosphate synthase / GTP cyclohydrolase II: Varpa_3524.
2. 2,5-Diamino-6-(5-phospho-D-ribosylamino)pyrimidin-4(3H)-one <=> 5-Amino-6-(5'-phosphoribosylamino)uracil. 2,5-Diamino-6-(5-phospho-D-ribosylamino)pyrimidin-4(3H)-one + H2O <=> 5-Amino-6-(5'-phosphoribosylamino)uracil + Ammonia (R03459, EC 3.5.4.26). Catalysed by diaminohydroxyphosphoribosylaminopyrimidine deaminase / 5-amino-6-(5-phosphoribosylamino)uracil reductase: Varpa_3522.
3. 5-Amino-6-(5'-phosphoribosylamino)uracil <=> 5-Amino-6-(5'-phospho-D-ribitylamino)uracil. 5-Amino-6-(5'-phospho-D-ribitylamino)uracil + NADP+ <=> 5-Amino-6-(5'-phosphoribosylamino)uracil + NADPH + H+ (R03458, EC 1.1.1.193). Catalysed by diaminohydroxyphosphoribosylaminopyrimidine deaminase / 5-amino-6-(5-phosphoribosylamino)uracil reductase: Varpa_3522.
4. 5-Amino-6-(5'-phospho-D-ribitylamino)uracil <=> 5-Amino-6-(1-D-ribitylamino)uracil. 5-Amino-6-(5'-phospho-D-ribitylamino)uracil + H2O <=> 5-Amino-6-(1-D-ribitylamino)uracil + Orthophosphate (R07280, EC 3.1.3.104). Catalysed by FMN hydrolase / 5-amino-6-(5-phospho-D-ribitylamino)uracil phosphatase: Varpa_3434.
5. New starting compound: D-Ribulose 5-phosphate <=> L-3,4-Dihydroxybutan-2-one 4-phosphate. D-Ribulose 5-phosphate <=> L-3,4-Dihydroxybutan-2-one 4-phosphate + Formate (R07281, EC 4.1.99.12). Catalysed by 3,4-dihydroxy 2-butanone 4-phosphate synthase / GTP cyclohydrolase II: Varpa_3524.
6. 5-Amino-6-(1-D-ribitylamino)uracil + L-3,4-Dihydroxybutan-2-one 4-phosphate <=> 6,7-Dimethyl-8-(D-ribityl)lumazine. 5-Amino-6-(1-D-ribitylamino)uracil + L-3,4-Dihydroxybutan-2-one 4-phosphate <=> 6,7-Dimethyl-8-(D-ribityl)lumazine + 2 H2O + Orthophosphate (R04457, EC 2.5.1.78). Catalysed by 6,7-dimethyl-8-ribityllumazine synthase: Varpa_3525, Varpa_3966.
7. 6,7-Dimethyl-8-(D-ribityl)lumazine <=> Riboflavin. 2 6,7-Dimethyl-8-(D-ribityl)lumazine <=> Riboflavin + 5-Amino-6-(1-D-ribitylamino)uracil (R00066, EC 2.5.1.9). Catalysed by riboflavin synthase: Varpa_3523.
8. Riboflavin <=> FMN. ATP + Riboflavin <=> ADP + FMN (R00549, EC 2.7.1.26). Catalysed by riboflavin kinase / FMN adenylyltransferase: Varpa_1370.
9. FMN <=> FAD. ATP + FMN <=> Diphosphate + FAD (R00161, EC 2.7.7.2). Catalysed by riboflavin kinase / FMN adenylyltransferase: Varpa_1370.

[Gluconeogenesis, oxaloacetate => fructose-6P (module M00003, complete in this genome)]
1. Oxaloacetate <=> Phosphoenolpyruvate. GTP + Oxaloacetate <=> GDP + Phosphoenolpyruvate + CO2 (R00431, EC 4.1.1.32). Catalysed by phosphoenolpyruvate carboxykinase (GTP): Varpa_0172. Alternatively: ITP + Oxaloacetate <=> IDP + Phosphoenolpyruvate + CO2 (R00726, EC 4.1.1.32). Catalysed by phosphoenolpyruvate carboxykinase (GTP): Varpa_0172.
2. Phosphoenolpyruvate <=> 2-Phospho-D-glycerate. Reaction R00658 (Varpa_2167), as in step 9 of module M00001.
3. 2-Phospho-D-glycerate <=> 3-Phospho-D-glycerate. Reaction R01518 (Varpa_4770, Varpa_1032, Varpa_5014), as in step 8 of module M00001.
4. 3-Phospho-D-glycerate <=> 3-Phospho-D-glyceroyl phosphate. Reaction R01512 (Varpa_5822), as in step 2 of module M00165.
5. 3-Phospho-D-glyceroyl phosphate <=> D-Glyceraldehyde 3-phosphate. Reaction R01061 (Varpa_5973), as in step 3 of module M00165.
6. D-Glyceraldehyde 3-phosphate <=> Glycerone phosphate. Reaction R01015 (Varpa_4027), as in step 4 of module M00165.
7. Glycerone phosphate + D-Glyceraldehyde 3-phosphate <=> D-Fructose 1,6-bisphosphate. Reaction R01068 (Varpa_2645, Varpa_5817), as in step 5 of module M00165.
8. D-Fructose 1,6-bisphosphate <=> D-Fructose 6-phosphate. Reaction R00762 (Varpa_4381), as in step 6 of module M00165.

[Deoxyribonucleotide biosynthesis, ADP/GDP/CDP/UDP => dATP/dGTP/dCTP/dUTP (module M00053, complete in this genome)]
1. ADP <=> dADP. dADP + Thioredoxin disulfide + H2O <=> Thioredoxin + ADP (R02017, EC 1.17.4.1). Catalysed by ribonucleoside-diphosphate reductase alpha chain: Varpa_1013; ribonucleoside-diphosphate reductase beta chain: Varpa_1012.
2. dADP <=> dATP. ATP + dADP <=> ADP + dATP (R01137, EC 2.7.4.6). Catalysed by nucleoside-diphosphate kinase: Varpa_3707.
3. New starting compound: GDP <=> dGDP. dGDP + Thioredoxin disulfide + H2O <=> GDP + Thioredoxin (R02019, EC 1.17.4.1). Catalysed by ribonucleoside-diphosphate reductase alpha chain: Varpa_1013; ribonucleoside-diphosphate reductase beta chain: Varpa_1012.
4. dGDP <=> dGTP. ATP + dGDP <=> ADP + dGTP (R01857, EC 2.7.4.6). Catalysed by nucleoside-diphosphate kinase: Varpa_3707.
5. New starting compound: CDP <=> dCDP. dCDP + Thioredoxin disulfide + H2O <=> Thioredoxin + CDP (R02024, EC 1.17.4.1). Catalysed by ribonucleoside-diphosphate reductase alpha chain: Varpa_1013; ribonucleoside-diphosphate reductase beta chain: Varpa_1012.
6. dCDP <=> dCTP. ATP + dCDP <=> ADP + dCTP (R02326, EC 2.7.4.6). Catalysed by nucleoside-diphosphate kinase: Varpa_3707.
7. New starting compound: UDP <=> dUDP. dUDP + Thioredoxin disulfide + H2O <=> Thioredoxin + UDP (R02018, EC 1.17.4.1). Catalysed by ribonucleoside-diphosphate reductase alpha chain: Varpa_1013; ribonucleoside-diphosphate reductase beta chain: Varpa_1012.
8. dUDP <=> dUTP. ATP + dUDP <=> ADP + dUTP (R02331, EC 2.7.4.6). Catalysed by nucleoside-diphosphate kinase: Varpa_3707.

[NAD biosynthesis, aspartate => quinolinate => NAD (module M00115, complete in this genome)]
1. L-Aspartate <=> Iminoaspartate. L-Aspartate + Oxygen <=> Iminoaspartate + Hydrogen peroxide (R00481, EC 1.4.3.16). Catalysed by L-aspartate oxidase: Varpa_4759. Alternatively: L-Aspartate + NAD+ <=> Iminoaspartate + NADH + H+ (R07410, EC 1.4.1.21). Catalysed by aspartate dehydrogenase: Varpa_3589. Alternatively: L-Aspartate + NADP+ <=> Iminoaspartate + NADPH + H+ (R07407, EC 1.4.1.21). Catalysed by aspartate dehydrogenase: Varpa_3589.
2. Iminoaspartate <=> Quinolinate. Quinolinate + 2 H2O + Orthophosphate <=> Iminoaspartate + Glycerone phosphate (R04292, EC 2.5.1.72). Catalysed by quinolinate synthase: Varpa_4764.
3. Quinolinate <=> Nicotinate D-ribonucleotide. Nicotinate D-ribonucleotide + Diphosphate + CO2 <=> Quinolinate + 5-Phospho-alpha-D-ribose 1-diphosphate (R03348, EC 2.4.2.19). Catalysed by nicotinate-nucleotide pyrophosphorylase (carboxylating): Varpa_4765.
4. Nicotinate D-ribonucleotide <=> Deamino-NAD+. ATP + Nicotinate D-ribonucleotide <=> Diphosphate + Deamino-NAD+ (R03005, EC 2.7.7.1, 2.7.7.18). Catalysed by nicotinate-nucleotide adenylyltransferase: Varpa_2710; bifunctional NMN adenylyltransferase/nudix hydrolase: Varpa_5680.
5. Deamino-NAD+ <=> NAD+. ATP + Deamino-NAD+ + Ammonia <=> AMP + Diphosphate + NAD+ (R00189, EC 6.3.1.5). Catalysed by NAD+ synthase: Varpa_0737. Alternatively: ATP + Deamino-NAD+ + L-Glutamine + H2O <=> AMP + Diphosphate + NAD+ + L-Glutamate (R00257, EC 6.3.5.1). Catalysed by NAD+ synthase (glutamine-hydrolysing): Varpa_2543.

[PreQ1 biosynthesis, GTP => 7-Aminomethyl-7-deazaguanine (module M00988, complete in this genome)]
1. GTP <=> Formamidopyrimidine nucleoside triphosphate. Reaction R00428 (Varpa_4787), as in step 1 of module M00126.
2. Formamidopyrimidine nucleoside triphosphate <=> 2,5-Diaminopyrimidine nucleoside triphosphate. Reaction R05046 (Varpa_4787), as in step 2 of module M00126.
3. 2,5-Diaminopyrimidine nucleoside triphosphate <=> 2,5-Diamino-6-(5'-triphosphoryl-3',4'-trihydroxy-2'-oxopentyl)-amino-4-oxopyrimidine. Reaction R05048 (Varpa_4787), as in step 3 of module M00126.
4. 2,5-Diamino-6-(5'-triphosphoryl-3',4'-trihydroxy-2'-oxopentyl)-amino-4-oxopyrimidine <=> 7,8-Dihydroneopterin 3'-triphosphate. Reaction R04639 (Varpa_4787), as in step 4 of module M00126.
